Pathway: Metabolic pathways - Anguilla rostrata (American eel) (part 2 of 12)
KEGG pathway arot01100
Organism: Anguilla rostrata (American eel) (Eukaryotes > Animals > Fishes > other Teleostei)
The steps and any description are KEGG's general ones. This genome's genes are matched to them by orthology.

[Glycolysis (Embden-Meyerhof pathway), glucose => pyruvate (module M00001, complete in this genome)]
2. alpha-D-Glucose 6-phosphate <=> D-Fructose 6-phosphate. Reaction R13199 (gpib, 135255235), as in step 9 of module M00004.
3. D-Fructose 6-phosphate <=> D-Fructose 1,6-bisphosphate. ATP + D-Fructose 6-phosphate <=> ADP + D-Fructose 1,6-bisphosphate (R00756, EC 2.7.1.11). Catalysed by 6-phosphofructokinase 1: 135234464, 135241295.
4. D-Fructose 1,6-bisphosphate <=> Glycerone phosphate + D-Glyceraldehyde 3-phosphate (R01068, EC 4.1.2.13). Catalysed by fructose-bisphosphate aldolase, class I: 135236417, aldoaa (135244005), aldoab (135249221), 135255922, aldob (135259525), aldocb (135263398).
5. Glycerone phosphate <=> D-Glyceraldehyde 3-phosphate. D-Glyceraldehyde 3-phosphate <=> Glycerone phosphate (R01015, EC 5.3.1.1). Catalysed by triosephosphate isomerase (TIM): tpi1b (135240800), 135261542.
6. D-Glyceraldehyde 3-phosphate <=> 3-Phospho-D-glyceroyl phosphate. D-Glyceraldehyde 3-phosphate + Orthophosphate + NAD+ <=> 3-Phospho-D-glyceroyl phosphate + NADH + H+ (R01061, EC 1.2.1.12). Catalysed by glyceraldehyde 3-phosphate dehydrogenase (phosphorylating): gapdh (135240644), 135261584; glyceraldehyde-3-phosphate dehydrogenase (phosphorylating), spermatogenic: gapdhs (135237850).
7. 3-Phospho-D-glyceroyl phosphate <=> 3-Phospho-D-glycerate. ATP + 3-Phospho-D-glycerate <=> ADP + 3-Phospho-D-glyceroyl phosphate (R01512, EC 2.7.2.3). Catalysed by phosphoglycerate kinase: pgk1 (135262610).
8. 3-Phospho-D-glycerate <=> 2-Phospho-D-glycerate. 2-Phospho-D-glycerate <=> 3-Phospho-D-glycerate (R01518, EC 5.4.2.11). Catalysed by 2,3-bisphosphoglycerate-dependent phosphoglycerate mutase: pgam2 (135239701), pgam1a (135244859), pgam1b (135247421).
9. 2-Phospho-D-glycerate <=> Phosphoenolpyruvate. 2-Phospho-D-glycerate <=> Phosphoenolpyruvate + H2O (R00658, EC 4.2.1.11). Catalysed by enolase 1/2/3: 135235353; enolase 4: eno4 (135244992).
10. Phosphoenolpyruvate <=> Pyruvate. ATP + Pyruvate <=> ADP + Phosphoenolpyruvate (R00200, EC 2.7.1.40). Catalysed by pyruvate kinase: pklr (135233351), 135241901, pkma (135255203).

[O-glycan biosynthesis, mannose type (core M3) (module M00872, complete in this genome)]
1. Dolichyl phosphate D-mannose + [Protein]-L-serine <=> (Man)1 (Ser/Thr)1. Dolichyl phosphate D-mannose + [Protein]-L-serine <=> Dolichyl phosphate + G13027 (R07620, EC 2.4.1.109). Catalysed by dolichyl-phosphate-mannose-protein mannosyltransferase: pomt1 (135233744), pomt2 (135250877).
2. (Man)1 (Ser/Thr)1 <=> (GlcNAc)1 (Man)1 (Ser/Thr)1. UDP-N-acetyl-D-glucosamine + G13027 <=> UDP + G13087 (R11407, EC 2.4.1.312). Catalysed by protein O-mannose beta-1,4-N-acetylglucosaminyltransferase: pomgnt2 (135260112).
3. (GlcNAc)1 (Man)1 (Ser/Thr)1 <=> O-mannose core M3. G13087 + UDP-N-acetyl-D-galactosamine <=> O-mannose core M3 + UDP (R12292, EC 2.4.1.313). Catalysed by beta-1,3-N-acetylgalactosaminyltransferase 2: b3galnt2 (135244731).
4. O-mannose core M3 <=> Phospho-core M3. O-mannose core M3 + ATP <=> Phospho-core M3 + ADP (R12293, EC 2.7.1.183). Catalysed by glycoprotein-mannosyl O6-kinase: pomk (135254782).
5. New starting compound: CTP + D-Ribitol 5-phosphate <=> CDP-ribitol. CTP + D-Ribitol 5-phosphate <=> Diphosphate + CDP-ribitol (R02921, EC 2.7.7.40). Catalysed by D-ribitol-5-phosphate cytidylyltransferase: crppa (135262706).
6. CDP-ribitol + Phospho-core M3 <=> (GalNAc)1 (GlcNAc)1 (Man)1 (Rib-ol)1 (P)2 (Ser/Thr)1. Phospho-core M3 + CDP-ribitol <=> G13093 + CMP (R12294, EC 2.7.8.-). Catalysed by fukutin: fktn (135239734).
7. (GalNAc)1 (GlcNAc)1 (Man)1 (Rib-ol)1 (P)2 (Ser/Thr)1 <=> (GalNAc)1 (GlcNAc)1 (Man)1 (Rib-ol)2 (P)3 (Ser/Thr)1. G13093 + CDP-ribitol <=> G13094 + CMP (R12295, EC 2.7.8.-). Catalysed by fukutin-related protein: fkrp (135235564).
8. (GalNAc)1 (GlcNAc)1 (Man)1 (Rib-ol)2 (P)3 (Ser/Thr)1 <=> (GalNAc)1 (GlcNAc)1 (Man)1 (Rib-ol)2 (Xyl)1 (P)3 (Ser/Thr)1. UDP-D-xylose + G13094 <=> UDP + G13095 (R12244, EC 2.4.2.61). Catalysed by alpha-dystroglycan beta1,4-xylosyltransferase: rxylt1 (135259836).
9. (GalNAc)1 (GlcNAc)1 (Man)1 (Rib-ol)2 (Xyl)1 (P)3 (Ser/Thr)1 <=> (GalNAc)1 (GlcA)1 (GlcNAc)1 (Man)1 (Rib-ol)2 (Xyl)1 (P)3 (Ser/Thr)1. G13095 + UDP-D-glucuronate <=> G13096 + UDP (R12296, EC 2.4.1.-). Catalysed by beta-1,4-glucuronyltransferase 1: b4gat1 (135249990).
10. (GalNAc)1 (GlcA)1 (GlcNAc)1 (Man)1 (Rib-ol)2 (Xyl)1 (P)3 (Ser/Thr)1 <=> (GalNAc)1 (GlcA)1 (GlcNAc)1 (Man)1 (Rib-ol)2 (Xyl)2 (P)3 (Ser/Thr)1. G13096 + UDP-D-xylose <=> G13097 + UDP (R12297, EC 2.4.2.-). Catalysed by glycosyltransferase-like protein LARGE: large1 (135245846), large2 (135255298), 135258768.
11. (GalNAc)1 (GlcA)1 (GlcNAc)1 (Man)1 (Rib-ol)2 (Xyl)2 (P)3 (Ser/Thr)1 <=> (GalNAc)1 (GlcA)2 (GlcNAc)1 (Man)1 (Rib-ol)2 (Xyl)2 (P)3 (Ser/Thr)1. G13097 + UDP-D-glucuronate <=> G13098 + UDP (R12298, EC 2.4.1.-). Catalysed by glycosyltransferase-like protein LARGE: large1, large2, 135258768.

[De novo purine biosynthesis, PRPP + glutamine => IMP (module M00048, complete in this genome)]
1. 5-Phospho-alpha-D-ribose 1-diphosphate + L-Glutamine <=> 5-Phosphoribosylamine. 5-Phosphoribosylamine + Diphosphate + L-Glutamate <=> L-Glutamine + 5-Phospho-alpha-D-ribose 1-diphosphate + H2O (R01072, EC 2.4.2.14). Catalysed by amidophosphoribosyltransferase: ppat (135254061).
2. 5-Phosphoribosylamine <=> 5'-Phosphoribosylglycinamide. ATP + 5-Phosphoribosylamine + Glycine <=> ADP + Orthophosphate + 5'-Phosphoribosylglycinamide (R04144, EC 6.3.4.13). Catalysed by phosphoribosylamine--glycine ligase / phosphoribosylglycinamide formyltransferase / phosphoribosylformylglycinamidine cyclo-ligase: gart (135241440).
3. 5'-Phosphoribosylglycinamide <=> 5'-Phosphoribosyl-N-formylglycinamide. 10-Formyltetrahydrofolate + 5'-Phosphoribosylglycinamide <=> Tetrahydrofolate + 5'-Phosphoribosyl-N-formylglycinamide (R04325, EC 2.1.2.2). Catalysed by phosphoribosylamine--glycine ligase / phosphoribosylglycinamide formyltransferase / phosphoribosylformylglycinamidine cyclo-ligase: gart.
4. 5'-Phosphoribosyl-N-formylglycinamide <=> 2-(Formamido)-N1-(5'-phosphoribosyl)acetamidine. ATP + 5'-Phosphoribosyl-N-formylglycinamide + L-Glutamine + H2O <=> ADP + Orthophosphate + 2-(Formamido)-N1-(5'-phosphoribosyl)acetamidine + L-Glutamate (R04463, EC 6.3.5.3). Catalysed by phosphoribosylformylglycinamidine synthase: pfas (135253819).
5. 2-(Formamido)-N1-(5'-phosphoribosyl)acetamidine <=> Aminoimidazole ribotide. ATP + 2-(Formamido)-N1-(5'-phosphoribosyl)acetamidine <=> ADP + Orthophosphate + Aminoimidazole ribotide (R04208, EC 6.3.3.1). Catalysed by phosphoribosylamine--glycine ligase / phosphoribosylglycinamide formyltransferase / phosphoribosylformylglycinamidine cyclo-ligase: gart.
6. Aminoimidazole ribotide <=> 5-Carboxyamino-1-(5-phospho-D-ribosyl)imidazole. Reaction R07404. No gene is listed for this step.
7. 5-Carboxyamino-1-(5-phospho-D-ribosyl)imidazole <=> 1-(5-Phospho-D-ribosyl)-5-amino-4-imidazolecarboxylate. Reaction R07405. No gene is listed for this step.
  Alternative to steps 6-7: Aminoimidazole ribotide <=> 1-(5-Phospho-D-ribosyl)-5-amino-4-imidazolecarboxylate. 1-(5-Phospho-D-ribosyl)-5-amino-4-imidazolecarboxylate <=> Aminoimidazole ribotide + CO2 (R04209, EC 4.1.1.21). Catalysed by phosphoribosylaminoimidazole carboxylase / phosphoribosylaminoimidazole-succinocarboxamide synthase: paics (135254059).
8. 1-(5-Phospho-D-ribosyl)-5-amino-4-imidazolecarboxylate <=> 1-(5'-Phosphoribosyl)-5-amino-4-(N-succinocarboxamide)-imidazole. ATP + 1-(5-Phospho-D-ribosyl)-5-amino-4-imidazolecarboxylate + L-Aspartate <=> ADP + Orthophosphate + 1-(5'-Phosphoribosyl)-5-amino-4-(N-succinocarboxamide)-imidazole (R04591, EC 6.3.2.6). Catalysed by phosphoribosylaminoimidazole carboxylase / phosphoribosylaminoimidazole-succinocarboxamide synthase: paics.
9. 1-(5'-Phosphoribosyl)-5-amino-4-(N-succinocarboxamide)-imidazole <=> 1-(5'-Phosphoribosyl)-5-amino-4-imidazolecarboxamide. 1-(5'-Phosphoribosyl)-5-amino-4-(N-succinocarboxamide)-imidazole <=> Fumarate + 1-(5'-Phosphoribosyl)-5-amino-4-imidazolecarboxamide (R04559, EC 4.3.2.2). Catalysed by adenylosuccinate lyase: adsl (135243355).
10. 1-(5'-Phosphoribosyl)-5-amino-4-imidazolecarboxamide <=> 1-(5'-Phosphoribosyl)-5-formamido-4-imidazolecarboxamide. 10-Formyltetrahydrofolate + 1-(5'-Phosphoribosyl)-5-amino-4-imidazolecarboxamide <=> Tetrahydrofolate + 1-(5'-Phosphoribosyl)-5-formamido-4-imidazolecarboxamide (R04560, EC 2.1.2.3). Catalysed by phosphoribosylaminoimidazolecarboxamide formyltransferase / IMP cyclohydrolase: atic (135251719).
11. 1-(5'-Phosphoribosyl)-5-formamido-4-imidazolecarboxamide <=> IMP. IMP + H2O <=> 1-(5'-Phosphoribosyl)-5-formamido-4-imidazolecarboxamide (R01127, EC 3.5.4.10). Catalysed by phosphoribosylaminoimidazolecarboxamide formyltransferase / IMP cyclohydrolase: atic.

[Lysine degradation, lysine => saccharopine => acetoacetyl-CoA (module M00032, complete in this genome)]
1. L-Lysine <=> N6-(L-1,3-Dicarboxypropyl)-L-lysine. N6-(L-1,3-Dicarboxypropyl)-L-lysine + NADP+ + H2O <=> L-Lysine + 2-Oxoglutarate + NADPH + H+ (R00716, EC 1.5.1.8). Catalysed by alpha-aminoadipic semialdehyde synthase: aass (135258981).
2. N6-(L-1,3-Dicarboxypropyl)-L-lysine <=> L-2-Aminoadipate 6-semialdehyde. N6-(L-1,3-Dicarboxypropyl)-L-lysine + NAD+ + H2O <=> L-Glutamate + L-2-Aminoadipate 6-semialdehyde + NADH + H+ (R02313, EC 1.5.1.9). Catalysed by alpha-aminoadipic semialdehyde synthase: aass.
3. L-2-Aminoadipate 6-semialdehyde <=> L-2-Aminoadipate. L-2-Aminoadipate 6-semialdehyde + NAD+ + H2O <=> L-2-Aminoadipate + NADH + H+ (R03102, EC 1.2.1.31). Catalysed by aldehyde dehydrogenase family 7 member A1: aldh7a1 (135238952). Alternatively: L-2-Aminoadipate 6-semialdehyde + NADP+ + H2O <=> L-2-Aminoadipate + NADPH + H+ (R03103, EC 1.2.1.31). Catalysed by aldehyde dehydrogenase family 7 member A1: aldh7a1.
4. L-2-Aminoadipate <=> 2-Oxoadipate. L-2-Aminoadipate + 2-Oxoglutarate <=> 2-Oxoadipate + L-Glutamate (R01939, EC 2.6.1.39). Catalysed by kynurenine/2-aminoadipate aminotransferase: aadat (135259363).
5. 2-Oxoadipate + Enzyme N6-(lipoyl)lysine => [Dihydrolipoyllysine-residue succinyltransferase] S-glutaryldihydrolipoyllysine. 2-Oxoadipate + Enzyme N6-(lipoyl)lysine <=> [Dihydrolipoyllysine-residue succinyltransferase] S-glutaryldihydrolipoyllysine + CO2 (R01940, EC 1.2.4.-). Catalysed by 2-oxoadipate dehydrogenase E1 component: dhtkd1 (135258893). Alternatively: 2-Oxoadipate + Thiamin diphosphate <=> 4-Carboxy-1-hydroxybutyryl-ThPP + CO2 (R13166, EC 1.2.4.-). Catalysed by 2-oxoadipate dehydrogenase E1 component: dhtkd1. Then: 4-Carboxy-1-hydroxybutyryl-ThPP + Enzyme N6-(lipoyl)lysine <=> [Dihydrolipoyllysine-residue succinyltransferase] S-glutaryldihydrolipoyllysine + Thiamin diphosphate (R13167, EC 1.2.4.-). Catalysed by 2-oxoadipate dehydrogenase E1 component: dhtkd1.
6. [Dihydrolipoyllysine-residue succinyltransferase] S-glutaryldihydrolipoyllysine => Glutaryl-CoA. Glutaryl-CoA + Enzyme N6-(dihydrolipoyl)lysine <=> CoA + [Dihydrolipoyllysine-residue succinyltransferase] S-glutaryldihydrolipoyllysine (R02571, EC 2.3.1.61). Catalysed by 2-oxoglutarate dehydrogenase E2 component (dihydrolipoamide succinyltransferase): dlst (135250979), 135257085.
  Alternative to steps 5-6: 2-Oxoadipate <=> Glutaryl-CoA. 2-Oxoadipate + CoA + NAD+ <=> Glutaryl-CoA + CO2 + NADH + H+ (R01933, EC 1.2.1.-). Catalysed by dihydrolipoyl dehydrogenase: dldh (135258982); 2-oxoglutarate dehydrogenase E2 component (dihydrolipoamide succinyltransferase): dlst, 135257085; 2-oxoadipate dehydrogenase E1 component: dhtkd1.
7. New starting compound: Enzyme N6-(dihydrolipoyl)lysine <=> Enzyme N6-(lipoyl)lysine. Enzyme N6-(dihydrolipoyl)lysine + NAD+ <=> Enzyme N6-(lipoyl)lysine + NADH + H+ (R07618, EC 1.8.1.4). Catalysed by dihydrolipoyl dehydrogenase: dldh.
8. From the product of step 6: Glutaryl-CoA <=> Crotonoyl-CoA. Glutaryl-CoA + Electron-transferring flavoprotein <=> Crotonoyl-CoA + Reduced electron-transferring flavoprotein + CO2 (R02488, EC 1.3.8.6). Catalysed by glutaryl-CoA dehydrogenase: gcdhb (135242830), gcdha (135248954).
9. Crotonoyl-CoA <=> (S)-3-Hydroxybutanoyl-CoA. Reaction R03026 (echs1, ehhadh, hadhaa), as in step 26 of module M00087.
10. (S)-3-Hydroxybutanoyl-CoA <=> Acetoacetyl-CoA. Reaction R01975 (hadh, ehhadh), as in step 27 of module M00087.

[Leucine degradation, leucine => acetoacetate + acetyl-CoA (module M00036, complete in this genome)]
1. L-Leucine <=> 4-Methyl-2-oxopentanoate. L-Leucine + 2-Oxoglutarate <=> 4-Methyl-2-oxopentanoate + L-Glutamate (R01090, EC 2.6.1.42). Catalysed by branched-chain amino acid aminotransferase: bcat2 (135243347), 135248019, bcat1 (135259173).
2. 4-Methyl-2-oxopentanoate + Enzyme N6-(lipoyl)lysine => [Dihydrolipoyllysine-residue (2-methylpropanoyl)transferase] S-(3-methylbutanoyl)dihydrolipoyllysine. 4-Methyl-2-oxopentanoate + Thiamin diphosphate <=> 3-Methyl-1-hydroxybutyl-ThPP + CO2 (R07601, EC 1.2.4.4). Catalysed by 2-oxoisovalerate dehydrogenase E1 component subunit alpha: bckdha (135235543), 135263967; 2-oxoisovalerate dehydrogenase E1 component subunit beta: bckdhb (135258837). Then: 3-Methyl-1-hydroxybutyl-ThPP + Enzyme N6-(lipoyl)lysine <=> [Dihydrolipoyllysine-residue (2-methylpropanoyl)transferase] S-(3-methylbutanoyl)dihydrolipoyllysine + Thiamin diphosphate (R07602, EC 1.2.4.4). Catalysed by 2-oxoisovalerate dehydrogenase E1 component subunit alpha: bckdha, 135263967; 2-oxoisovalerate dehydrogenase E1 component subunit beta: bckdhb.
3. [Dihydrolipoyllysine-residue (2-methylpropanoyl)transferase] S-(3-methylbutanoyl)dihydrolipoyllysine <=> 3-Methylbutanoyl-CoA + Enzyme N6-(dihydrolipoyl)lysine. 3-Methylbutanoyl-CoA + Enzyme N6-(dihydrolipoyl)lysine <=> CoA + [Dihydrolipoyllysine-residue (2-methylpropanoyl)transferase] S-(3-methylbutanoyl)dihydrolipoyllysine (R04097, EC 2.3.1.168). Catalysed by 2-oxoisovalerate dehydrogenase E2 component (dihydrolipoyl transacylase): dbt (135253684).
4. Enzyme N6-(dihydrolipoyl)lysine <=> Enzyme N6-(lipoyl)lysine. Reaction R07618 (dldh), as in step 7 of module M00032.
5. From the product of step 3: 3-Methylbutanoyl-CoA <=> 3-Methylcrotonyl-CoA. 3-Methylbutanoyl-CoA + FAD <=> 3-Methylcrotonyl-CoA + FADH2 (R04095, EC 1.3.8.7). Catalysed by acyl-CoA dehydrogenase: acadm.
6. 3-Methylcrotonyl-CoA <=> 3-Methylglutaconyl-CoA. ATP + 3-Methylcrotonyl-CoA + HCO3- <=> ADP + Orthophosphate + 3-Methylglutaconyl-CoA (R04138, EC 6.4.1.4). Catalysed by 3-methylcrotonyl-CoA carboxylase alpha subunit: mccc1 (135252182); 3-methylcrotonyl-CoA carboxylase beta subunit: mccc2 (135233239), si:ch211-198n5.11 (135253721).
7. 3-Methylglutaconyl-CoA <=> (S)-3-Hydroxy-3-methylglutaryl-CoA. (S)-3-Hydroxy-3-methylglutaryl-CoA <=> 3-Methylglutaconyl-CoA + H2O (R02085, EC 4.2.1.18). Catalysed by methylglutaconyl-CoA hydratase: auh (135238784).
8. (S)-3-Hydroxy-3-methylglutaryl-CoA <=> Acetoacetate. (S)-3-Hydroxy-3-methylglutaryl-CoA <=> Acetyl-CoA + Acetoacetate (R01360, EC 4.1.3.4). Catalysed by hydroxymethylglutaryl-CoA lyase: hmgcl (135241521), hmgcll1 (135244920).

[Adenine ribonucleotide degradation, AMP => Urate (module M00958, complete in this genome)]
1. AMP <=> IMP. AMP + H2O <=> IMP + Ammonia (R00181, EC 3.5.4.6). Catalysed by AMP deaminase: ampd2b (135234910), ampd1 (135235299), 135237926, ampd3a (135255555).
2. IMP <=> Inosine. IMP + H2O <=> Inosine + Orthophosphate (R01126, EC 3.1.3.5). Catalysed by 5'-nucleotidase: 135236715, nt5c2a (135244392), 135264526; 5'-nucleotidase: 135253845, nt5e (135257304).
3. From the substrate of step 1: AMP <=> Adenosine. AMP + H2O <=> Adenosine + Orthophosphate (R00183, EC 3.1.3.5). Catalysed by 5'-nucleotidase: 135236715, nt5c2a, 135264526; 5'-nucleotidase: 135253845, nt5e.
4. Adenosine <=> Inosine. Adenosine + H2O <=> Inosine + Ammonia (R01560, EC 3.5.4.4). Catalysed by adenosine deaminase: ada (135234652), 135237299; purine-nucleoside/S-methyl-5'-thioadenosine phosphorylase / adenosine deaminase: lacc1 (135240673); adenosine deaminase CECR1: 135246479, 135258571.
5. Inosine <=> Hypoxanthine. Inosine + Orthophosphate <=> Hypoxanthine + alpha-D-Ribose 1-phosphate (R01863, EC 2.4.2.1). Catalysed by purine-nucleoside phosphorylase: pnp4a (135238027), pnp6 (135255788), pnp4b (135256847), 135260628; purine-nucleoside/S-methyl-5'-thioadenosine phosphorylase / adenosine deaminase: lacc1.
6. Hypoxanthine <=> Xanthine. Hypoxanthine + NAD+ + H2O <=> Xanthine + NADH + H+ (R01768, EC 1.17.1.4). Catalysed by xanthine dehydrogenase/oxidase: xdh (135239412). Alternatively: Hypoxanthine + Oxygen + H2O <=> Xanthine + Hydrogen peroxide (R01769, EC 1.17.3.2). Catalysed by xanthine dehydrogenase/oxidase: xdh.
7. Xanthine <=> Urate. Xanthine + NAD+ + H2O <=> Urate + NADH + H+ (R02103, EC 1.17.1.4). Catalysed by xanthine dehydrogenase/oxidase: xdh. Alternatively: Xanthine + H2O + Oxygen <=> Urate + Hydrogen peroxide (R02107, EC 1.17.3.2). Catalysed by xanthine dehydrogenase/oxidase: xdh.

[Methionine salvage pathway (module M00034, complete in this genome)]
1. L-Methionine <=> S-Adenosyl-L-methionine. Reaction R00177. No gene is listed for this step.
2. S-Adenosyl-L-methionine <=> S-Adenosylmethioninamine. S-Adenosyl-L-methionine + H+ <=> S-Adenosylmethioninamine + CO2 (R00178, EC 4.1.1.50). Catalysed by S-adenosylmethionine decarboxylase: amd1 (135257366).
3. S-Adenosylmethioninamine <=> 5'-Methylthioadenosine. S-Adenosylmethioninamine + Putrescine <=> 5'-Methylthioadenosine + Spermidine (R01920, EC 2.5.1.16). Catalysed by spermidine synthase: srm (135235387).
4. 5'-Methylthioadenosine <=> 5-Methylthio-D-ribose. Reaction R01401. No gene is listed for this step.
5. 5-Methylthio-D-ribose <=> S-Methyl-5-thio-D-ribose 1-phosphate. Reaction R04143. No gene is listed for this step.
  Alternative to steps 4-5: 5'-Methylthioadenosine <=> S-Methyl-5-thio-D-ribose 1-phosphate. 5'-Methylthioadenosine + Orthophosphate <=> Adenine + S-Methyl-5-thio-D-ribose 1-phosphate (R01402, EC 2.4.2.28). Catalysed by 5'-methylthioadenosine phosphorylase: mtap (135254725); purine-nucleoside/S-methyl-5'-thioadenosine phosphorylase / adenosine deaminase: lacc1.
6. S-Methyl-5-thio-D-ribose 1-phosphate <=> S-Methyl-5-thio-D-ribulose 1-phosphate (R04420, EC 5.3.1.23). Catalysed by methylthioribose-1-phosphate isomerase: 135243151, mri1 (135248721).
7. S-Methyl-5-thio-D-ribulose 1-phosphate <=> 2,3-Diketo-5-methylthiopentyl-1-phosphate. S-Methyl-5-thio-D-ribulose 1-phosphate <=> 2,3-Diketo-5-methylthiopentyl-1-phosphate + H2O (R07392, EC 4.2.1.109). Catalysed by methylthioribulose-1-phosphate dehydratase: apip (135255528).
8. 2,3-Diketo-5-methylthiopentyl-1-phosphate <=> 2-Hydroxy-3-keto-5-methylthiopentenyl-1-phosphate. Reaction R07393. No gene is listed for this step.
9. 2-Hydroxy-3-keto-5-methylthiopentenyl-1-phosphate <=> 1,2-Dihydroxy-5-(methylthio)pent-1-en-3-one. Reaction R07394. No gene is listed for this step.
  Alternative to steps 8-9: 2,3-Diketo-5-methylthiopentyl-1-phosphate <=> 1,2-Dihydroxy-5-(methylthio)pent-1-en-3-one. 2,3-Diketo-5-methylthiopentyl-1-phosphate + H2O <=> 1,2-Dihydroxy-5-(methylthio)pent-1-en-3-one + Orthophosphate (R07395, EC 3.1.3.77). Catalysed by enolase-phosphatase E1: enoph1 (135239141).
10. 1,2-Dihydroxy-5-(methylthio)pent-1-en-3-one <=> 4-Methylthio-2-oxobutanoic acid. 1,2-Dihydroxy-5-(methylthio)pent-1-en-3-one + Oxygen <=> 4-Methylthio-2-oxobutanoic acid + Formate (R07364, EC 1.13.11.54). Catalysed by 1,2-dihydroxy-3-keto-5-methylthiopentene dioxygenase: adi1 (135254143).
11. 4-Methylthio-2-oxobutanoic acid <=> L-Methionine. 4-Methylthio-2-oxobutanoic acid + L-Glutamate <=> L-Methionine + 2-Oxoglutarate (R07396, EC 2.6.1.5). Catalysed by tyrosine aminotransferase: tat (135254925).

[Citrate cycle, first carbon oxidation, oxaloacetate => 2-oxoglutarate (module M00010, complete in this genome)]
1. Oxaloacetate + Acetyl-CoA <=> Citrate. Citrate + CoA <=> Acetyl-CoA + H2O + Oxaloacetate (R00351, EC 2.3.3.1). Catalysed by citrate synthase: cs (135234434).
2. Citrate <=> Isocitrate. Citrate <=> cis-Aconitate + H2O (R01325, EC 4.2.1.3). Catalysed by aconitate hydratase: 135243092, aco2 (135248606), aco1 (135259296). Then: Isocitrate <=> cis-Aconitate + H2O (R01900, EC 4.2.1.3). Catalysed by aconitate hydratase: 135243092, aco2, aco1. Alternatively: Citrate <=> Isocitrate (R01324, EC 4.2.1.3). Catalysed by aconitate hydratase: 135243092, aco2, aco1.
3. Isocitrate <=> 2-Oxoglutarate. Isocitrate + NADP+ <=> Oxalosuccinate + NADPH + H+ (R01899, EC 1.1.1.42). Catalysed by isocitrate dehydrogenase: 135241148, idh2 (135242685), idh1 (135251791). Then: Oxalosuccinate <=> 2-Oxoglutarate + CO2 (R00268, EC 1.1.1.42). Catalysed by isocitrate dehydrogenase: 135241148, idh2, idh1. Alternatively: Isocitrate + NADP+ <=> 2-Oxoglutarate + CO2 + NADPH + H+ (R00267, EC 1.1.1.42). Catalysed by isocitrate dehydrogenase: 135241148, idh2, idh1. Alternatively: Isocitrate + NAD+ <=> 2-Oxoglutarate + CO2 + NADH + H+ (R00709, EC 1.1.1.41). Catalysed by isocitrate dehydrogenase (NAD+): idh3g (135234376), idh3b (135240059), idh3a (135241779), 135255152.

[Gluconeogenesis, oxaloacetate => fructose-6P (module M00003, complete in this genome)]
1. Oxaloacetate <=> Phosphoenolpyruvate. GTP + Oxaloacetate <=> GDP + Phosphoenolpyruvate + CO2 (R00431, EC 4.1.1.32). Catalysed by phosphoenolpyruvate carboxykinase (GTP): pck1 (135237932), pck2 (135260998). Alternatively: ITP + Oxaloacetate <=> IDP + Phosphoenolpyruvate + CO2 (R00726, EC 4.1.1.32). Catalysed by phosphoenolpyruvate carboxykinase (GTP): pck1, pck2.
2. Phosphoenolpyruvate <=> 2-Phospho-D-glycerate. Reaction R00658 (135235353, eno4), as in step 9 of module M00001.
3. 2-Phospho-D-glycerate <=> 3-Phospho-D-glycerate. Reaction R01518 (pgam2, pgam1a, pgam1b), as in step 8 of module M00001.
4. 3-Phospho-D-glycerate <=> 3-Phospho-D-glyceroyl phosphate. Reaction R01512 (pgk1), as in step 7 of module M00001.
5. 3-Phospho-D-glyceroyl phosphate <=> D-Glyceraldehyde 3-phosphate. Reaction R01061 (gapdh, 135261584, gapdhs), as in step 6 of module M00001.
6. D-Glyceraldehyde 3-phosphate <=> Glycerone phosphate. Reaction R01015 (tpi1b, 135261542), as in step 5 of module M00001.
7. Glycerone phosphate + D-Glyceraldehyde 3-phosphate <=> D-Fructose 1,6-bisphosphate. Reaction R01068 (135236417, aldoaa, aldoab, 135255922, aldob, aldocb), as in step 4 of module M00001.
8. D-Fructose 1,6-bisphosphate <=> D-Fructose 6-phosphate. Reaction R00762. No gene is listed for this step.

[N-glycan biosynthesis, complex type (module M00075, complete in this genome)]
1. (GlcNAc)3 (Man)5 (Asn)1 <=> (GlcNAc)3 (Man)3 (Asn)1. G00013 + 2 H2O <=> G00014 + 2 alpha-D-Mannose (R05984, EC 3.2.1.114). Catalysed by alpha-mannosidase II: man2a1 (135239135), man2a2 (135255487).
2. (GlcNAc)3 (Man)3 (Asn)1 <=> (GlcNAc)4 (Man)3 (Asn)1. UDP-N-acetyl-D-glucosamine + G00014 <=> UDP + G00015 (R05985, EC 2.4.1.143). Catalysed by alpha-1,6-mannosyl-glycoprotein beta-1,2-N-acetylglucosaminyltransferase: 135251957, si:ch73-91k6.2 (135252691), 135257059.
3. (GlcNAc)4 (Man)3 (Asn)1 <=> (GlcNAc)5 (Man)3 (Asn)1. UDP-N-acetyl-D-glucosamine + G00015 <=> UDP + G00019 (R05986, EC 2.4.1.144). Catalysed by beta-1,4-mannosyl-glycoprotein beta-1,4-N-acetylglucosaminyltransferase: 135243864, mgat3b (135248799).
4. From the product of step 2: (GlcNAc)4 (Man)3 (Asn)1 <=> (GlcNAc)5 (Man)3 (Asn)1. UDP-N-acetyl-D-glucosamine + G00015 <=> UDP + G00020 (R05987, EC 2.4.1.145). Catalysed by alpha-1,3-mannosylglycoprotein beta-1,4-N-acetylglucosaminyltransferase A/B: mgat4a (135241451), mgat4b (135250042).
5. (GlcNAc)5 (Man)3 (Asn)1 <=> (GlcNAc)6 (Man)3 (Asn)1. UDP-N-acetyl-D-glucosamine + G00020 <=> UDP + G00021 (R05991, EC 2.4.1.155). Catalysed by alpha-1,3(6)-mannosylglycoprotein beta-1,6-N-acetyl-glucosaminyltransferase: mgat5 (135240491), 135250442; mannosyl alpha-1,6-glycoprotein beta-1,6-N-acetyl-glucosaminyltransferase, isozyme B: mgat5b (135248622).
6. (GlcNAc)6 (Man)3 (Asn)1 <=> (GlcNAc)7 (Man)3 (Asn)1. Reaction R05992. No gene is listed for this step.
7. From the product of step 2: (GlcNAc)4 (Man)3 (Asn)1 <=> Core fucose. GDP-L-fucose + G00015 <=> GDP + Core fucose (R05988, EC 2.4.1.68). Catalysed by glycoprotein 6-alpha-L-fucosyltransferase: 135253403.
8. Core fucose <=> (Gal)2 (GlcNAc)4 (LFuc)1 (Man)3 (Asn)1. 2 UDP-D-galactose + Core fucose <=> 2 UDP + G00017 (R05989, EC 2.4.1.38). Catalysed by beta-1,4-galactosyltransferase 1: 135255904, b4galt1l (135259462); beta-1,4-galactosyltransferase 2: b4galt2 (135258321); beta-1,4-galactosyltransferase 3: 135234800, b4galt3 (135237114), si:dkey-199f5.8 (135237588).
9. (Gal)2 (GlcNAc)4 (LFuc)1 (Man)3 (Asn)1 <=> DS 3. 2 CMP-N-acetylneuraminate + G00017 <=> 2 CMP + DS 3 (R05990, EC 2.4.3.1). Catalysed by beta-galactoside alpha-2,6-sialyltransferase (sialyltransferase 1): st6gal1 (135264233).

[beta-Oxidation, peroxisome, VLCFA (module M00861, complete in this genome)]
1. (6Z,9Z,12Z,15Z,18Z,21Z)-Tetracosahexaenoyl-CoA => (2E,6Z,9Z,12Z,15Z,18Z,21Z)-Tetracosaheptaenoyl-CoA. (6Z,9Z,12Z,15Z,18Z,21Z)-Tetracosahexaenoyl-CoA + Oxygen <=> (2E,6Z,9Z,12Z,15Z,18Z,21Z)-Tetracosaheptaenoyl-CoA + Hydrogen peroxide (R07934, EC 1.3.3.6). Catalysed by acyl-CoA oxidase: acox1, acox3.
2. (2E,6Z,9Z,12Z,15Z,18Z,21Z)-Tetracosaheptaenoyl-CoA => (3R,6Z,9Z,12Z,15Z,18Z,21Z)-3-Hydroxytetracosahexaenoyl-CoA. (3R,6Z,9Z,12Z,15Z,18Z,21Z)-3-Hydroxytetracosahexaenoyl-CoA <=> (2E,6Z,9Z,12Z,15Z,18Z,21Z)-Tetracosaheptaenoyl-CoA + H2O (R07935, EC 4.2.1.119). Catalysed by (3R)-3-hydroxyacyl-CoA dehydrogenase / 3a,7a,12a-trihydroxy-5b-cholest-24-enoyl-CoA hydratase / enoyl-CoA hydratase 2: hsd17b4 (135233564).
3. (3R,6Z,9Z,12Z,15Z,18Z,21Z)-3-Hydroxytetracosahexaenoyl-CoA => (6Z,9Z,12Z,15Z,18Z,21Z)-3-Oxotetracosahexaenoyl-CoA. (3R,6Z,9Z,12Z,15Z,18Z,21Z)-3-Hydroxytetracosahexaenoyl-CoA + NAD+ <=> (6Z,9Z,12Z,15Z,18Z,21Z)-3-Oxotetracosahexaenoyl-CoA + NADH + H+ (R07936, EC 1.1.1.-). Catalysed by (3R)-3-hydroxyacyl-CoA dehydrogenase / 3a,7a,12a-trihydroxy-5b-cholest-24-enoyl-CoA hydratase / enoyl-CoA hydratase 2: hsd17b4.
4. (6Z,9Z,12Z,15Z,18Z,21Z)-3-Oxotetracosahexaenoyl-CoA => (4Z,7Z,10Z,13Z,16Z,19Z)-Docosahexaenoyl-CoA. (4Z,7Z,10Z,13Z,16Z,19Z)-Docosahexaenoyl-CoA + Acetyl-CoA <=> CoA + (6Z,9Z,12Z,15Z,18Z,21Z)-3-Oxotetracosahexaenoyl-CoA (R07937, EC 2.3.1.16, 2.3.1.176). Catalysed by acetyl-CoA acyltransferase 1: acaa1; sterol carrier protein 2: scp2a (135256544).
5. New starting compound: (6Z,9Z,12Z,15Z,18Z)-Tetracosapentaenoyl-CoA => (2E,6Z,9Z,12Z,15Z,18Z)-Tetracosahexaenoyl-CoA. (6Z,9Z,12Z,15Z,18Z)-Tetracosapentaenoyl-CoA + Oxygen <=> (2E,6Z,9Z,12Z,15Z,18Z)-Tetracosahexaenoyl-CoA + Hydrogen peroxide (R07950, EC 1.3.3.6). Catalysed by acyl-CoA oxidase: acox1, acox3.
6. (2E,6Z,9Z,12Z,15Z,18Z)-Tetracosahexaenoyl-CoA => (3R,6Z,9Z,12Z,15Z,18Z)-3-Hydroxytetracosapentaenoyl-CoA. (3R,6Z,9Z,12Z,15Z,18Z)-3-Hydroxytetracosapentaenoyl-CoA <=> (2E,6Z,9Z,12Z,15Z,18Z)-Tetracosahexaenoyl-CoA + H2O (R07951, EC 4.2.1.119). Catalysed by (3R)-3-hydroxyacyl-CoA dehydrogenase / 3a,7a,12a-trihydroxy-5b-cholest-24-enoyl-CoA hydratase / enoyl-CoA hydratase 2: hsd17b4.
7. (3R,6Z,9Z,12Z,15Z,18Z)-3-Hydroxytetracosapentaenoyl-CoA => (6Z,9Z,12Z,15Z,18Z)-3-Oxotetracosapentaenoyl-CoA. (3R,6Z,9Z,12Z,15Z,18Z)-3-Hydroxytetracosapentaenoyl-CoA + NAD+ <=> (6Z,9Z,12Z,15Z,18Z)-3-Oxotetracosapentaenoyl-CoA + NADH + H+ (R07952, EC 1.1.1.-). Catalysed by (3R)-3-hydroxyacyl-CoA dehydrogenase / 3a,7a,12a-trihydroxy-5b-cholest-24-enoyl-CoA hydratase / enoyl-CoA hydratase 2: hsd17b4.
8. (6Z,9Z,12Z,15Z,18Z)-3-Oxotetracosapentaenoyl-CoA => (4Z,7Z,10Z,13Z,16Z)-Docosapentaenoyl-CoA. (4Z,7Z,10Z,13Z,16Z)-Docosapentaenoyl-CoA + Acetyl-CoA <=> CoA + (6Z,9Z,12Z,15Z,18Z)-3-Oxotetracosapentaenoyl-CoA (R07953, EC 2.3.1.16, 2.3.1.176). Catalysed by acetyl-CoA acyltransferase 1: acaa1; sterol carrier protein 2: scp2a.

[Heme biosynthesis, animals and fungi, glycine => heme (module M00868, complete in this genome)]
1. Glycine <=> 5-Aminolevulinate. Succinyl-CoA + Glycine <=> 5-Aminolevulinate + CoA + CO2 (R00830, EC 2.3.1.37). Catalysed by 5-aminolevulinate synthase: alas2 (135234725), 135235119, alas1 (135238012).
2. 5-Aminolevulinate <=> Porphobilinogen. 2 5-Aminolevulinate <=> Porphobilinogen + 2 H2O (R00036, EC 4.2.1.24). Catalysed by porphobilinogen synthase: alad (135240067).
3. Porphobilinogen <=> Hydroxymethylbilane. 4 Porphobilinogen + H2O <=> Hydroxymethylbilane + 4 Ammonia (R00084, EC 2.5.1.61). Catalysed by hydroxymethylbilane synthase: 135235600, hmbsa (135263197).
4. Hydroxymethylbilane <=> Uroporphyrinogen III. Hydroxymethylbilane <=> Uroporphyrinogen III + H2O (R03165, EC 4.2.1.75). Catalysed by uroporphyrinogen-III synthase: uros (135247366).
5. Uroporphyrinogen III <=> Coproporphyrinogen III. Uroporphyrinogen III <=> Coproporphyrinogen III + 4 CO2 (R03197, EC 4.1.1.37). Catalysed by uroporphyrinogen decarboxylase: urod (135258304).
6. Coproporphyrinogen III <=> Protoporphyrinogen IX. Coproporphyrinogen III + Oxygen <=> Protoporphyrinogen IX + 2 CO2 + 2 H2O (R03220, EC 1.3.3.3). Catalysed by coproporphyrinogen III oxidase: cpox (135240587).
7. Protoporphyrinogen IX <=> Protoporphyrin. Protoporphyrinogen IX + 3 Oxygen <=> Protoporphyrin + 3 Hydrogen peroxide (R03222, EC 1.3.3.4). Catalysed by protoporphyrinogen/coproporphyrinogen III oxidase: ppox (135237736).
8. Protoporphyrin <=> Heme. Protoporphyrin + Fe2+ <=> Heme + 2 H+ (R00310, EC 4.98.1.1). Catalysed by protoporphyrin/coproporphyrin ferrochelatase: fech (135239635).

[Ubiquinone biosynthesis, eukaryotes, 4-hydroxybenzoate + polyprenyl-PP => ubiquinone (module M00128, complete in this genome)]
1. 4-Hydroxybenzoate + all-trans-Polyprenyl diphosphate <=> 4-Hydroxy-3-polyprenylbenzoate. all-trans-Polyprenyl diphosphate + 4-Hydroxybenzoate <=> 4-Hydroxy-3-polyprenylbenzoate + Diphosphate (R05000, EC 2.5.1.39). Catalysed by 4-hydroxybenzoate polyprenyltransferase: coq2 (135233656).
2. 4-Hydroxy-3-polyprenylbenzoate <=> 3,4-Dihydroxy-5-polyprenylbenzoate. 4-Hydroxy-3-polyprenylbenzoate + 2 Reduced [2Fe-2S] ferredoxin + Oxygen + 2 H+ <=> 3,4-Dihydroxy-5-polyprenylbenzoate + 2 Oxidized [2Fe-2S] ferredoxin + H2O (R08770, EC 1.14.15.45). Catalysed by 4-hydroxy-3-polyprenylbenzoate 5-hydroxylase / 2-methoxy-6-polyprenylphenol 4-hydroxylase: coq6 (135251367).
3. 3,4-Dihydroxy-5-polyprenylbenzoate <=> 3-Methoxy-4-hydroxy-5-polyprenylbenzoate. 3,4-Dihydroxy-5-polyprenylbenzoate + S-Adenosyl-L-methionine <=> 3-Methoxy-4-hydroxy-5-polyprenylbenzoate + S-Adenosyl-L-homocysteine (R08771, EC 2.1.1.114). Catalysed by polyprenyldihydroxybenzoate methyltransferase / 3-demethylubiquinol 3-O-methyltransferase: coq3 (135258751).
